One subsystem of AGORA 1.03 Eubacterium dolichum DSM 3991, a genome-scale metabolic model of Eubacterium dolichum DSM 3991: 4 reactions and 3 genes.

- Adenine + 5-Phospho-alpha-D-ribose 1-diphosphate -> AMP + Diphosphate in the cytosol. Adenine Phosphoribosyltransferase (EC 2.4.2.7, 2.4.2.8), encoded by 428127.7.peg.215.
- Guanine + 5-Phospho-alpha-D-ribose 1-diphosphate -> GMP + Diphosphate in the cytosol. Guanine Phosphoribosyltransferase (EC 2.4.2.22, 2.4.2.7, 2.4.2.8), encoded by 428127.7.peg.1913.
- Hypoxanthine + 5-Phospho-alpha-D-ribose 1-diphosphate -> IMP + Diphosphate in the cytosol. Hypoxanthine Phosphoribosyltransferase (Hypoxanthine) (EC 2.4.2.8), encoded by 428127.7.peg.1913.
- 5-Phospho-alpha-D-ribose 1-diphosphate + uracil -> Diphosphate + UMP in the cytosol. uracil phosphoribosyltransferase (EC 2.4.2.9), encoded by 428127.7.peg.173.

Subsystem: Nucleotide salvage pathway